Pathway: Degradation of aromatic compounds - Paenibacillus sp. FSL R7-0331
KEGG pathway paee01220
Organism: Paenibacillus sp. FSL R7-0331 (Prokaryotes > Bacteria > Bacilli > Paenibacillus)
Projected from a reference pathway through KEGG orthologs, so not all of it need apply to this organism.
Class: Pathway map

Microorganisms are known to be capable of degrading diverse chemical substances including man-made chemicals in the environment that are mostly aromatic compounds. This diagram illustrates combination patterns of reaction modules for biodegradation of aromatic compounds, consisting of three main types of ring dihydroxylation modules, followed by meta- or ortho-cleavage modules, together with an optional preprocessing module for converting methyl group to carboxyl group on the aromatic ring.

Reactions
* Catechol => 2-Hydroxymuconate semialdehyde. Catechol + Oxygen <=> 2-Hydroxymuconate semialdehyde (R00816, EC 1.13.11.2). Catalysed by catechol 2,3-dioxygenase: R70331_12600.
* 2-Hydroxymuconate <=> gamma-Oxalocrotonate (R03966, EC 5.3.2.6). Catalysed by 4-oxalocrotonate tautomerase: R70331_11595.
* 4-Hydroxy-2-oxopentanoate => Pyruvate + Acetaldehyde. Acetaldehyde + Pyruvate <=> 4-Hydroxy-2-oxopentanoate (R00750, EC 4.1.3.39). Catalysed by 4-hydroxy 2-oxovalerate aldolase: R70331_06505, R70331_28775.
* Acetaldehyde => Acetyl-CoA. Acetaldehyde + CoA + NAD+ <=> Acetyl-CoA + NADH + H+ (R00228, EC 1.2.1.10). Catalysed by acetaldehyde dehydrogenase / alcohol dehydrogenase: R70331_21575; acetaldehyde dehydrogenase: R70331_28780.
* 4-Methylcatechol => 2-Hydroxy-5-methyl-cis,cis-muconic semialdehyde. 4-Methylcatechol + Oxygen <=> 2-Hydroxy-5-methyl-cis,cis-muconic semialdehyde (R05295, EC 1.13.11.2). Catalysed by catechol 2,3-dioxygenase: R70331_12600.
* 2-Hydroxy-5-methyl-cis,cis-muconate <=> 2-Oxo-5-methyl-cis-muconate (R05389, EC 5.3.2.6). Catalysed by 4-oxalocrotonate tautomerase: R70331_11595.
* 2-Carboxy-2,5-dihydro-5-oxofuran-2-acetate => 2-Oxo-2,3-dihydrofuran-5-acetate. 2-Carboxy-2,5-dihydro-5-oxofuran-2-acetate <=> 2-Oxo-2,3-dihydrofuran-5-acetate + CO2 (R03470, EC 4.1.1.44). Catalysed by 4-carboxymuconolactone decarboxylase: R70331_11530, R70331_15070, R70331_20590.
* 2,3-Dihydroxytoluene => 2-Hydroxy-6-keto-2,4-heptadienoate. 2,3-Dihydroxytoluene + Oxygen <=> 2-Hydroxy-6-keto-2,4-heptadienoate (R04089, EC 1.13.11.2). Catalysed by catechol 2,3-dioxygenase: R70331_12600.
* Phenol => 4-Hydroxybenzoate. 4-Hydroxybenzoate <=> Phenol + CO2 (R01238, EC 4.1.1.61). Catalysed by flavin prenyltransferase: R70331_20415, R70331_27200.
* 3-Vinylcatechol => 2-Hydroxy-6-oxoocta-2,4,7-trienoate. 3-Vinylcatechol + Oxygen <=> 2-Hydroxy-6-oxoocta-2,4,7-trienoate (R05404, EC 1.13.11.2). Catalysed by catechol 2,3-dioxygenase: R70331_12600.
* 1-Hydroxymethylnaphthalene => 1-Naphthaldehyde. 1-Hydroxymethylnaphthalene + NAD+ <=> 1-Naphthaldehyde + NADH + H+ (R06917, EC 1.1.1.1). Catalysed by acetaldehyde dehydrogenase / alcohol dehydrogenase: R70331_21575.
* (2-Naphthyl)methanol => 2-Naphthaldehyde. (2-Naphthyl)methanol + NAD+ <=> 2-Naphthaldehyde + NADH + H+ (R06927, EC 1.1.1.1). Catalysed by acetaldehyde dehydrogenase / alcohol dehydrogenase: R70331_21575.
